Alternate Carbon Metabolism in an organism or community that the file does not name (part 1 of 2)
Subsystem of SRR9220223.asm1 (Gibbons-Lab/2021_microbiome_course_data), a genome-scale metabolic model of an organism or community that the file does not name. It holds 208 reactions and 243 genes.
The model file names no subsystems; reactions are grouped by the subsystem or pathway that their identifiers have in BiGG, VMH, KEGG or MetaCyc, so a group may be only a fragment of its pathway.

1. S-Propane-1,2-diol facilitated transport (12PPDt)
   (S)-Propane-1,2-diol [extracellular space] <-> (S)-Propane-1,2-diol [cytosol]
   Genes: k141_25_29

2. Lacaldehyde reductase (S-propane-1,2-diol forming) (LCARS), EC 1.1.1.77
   H+ + L-Lactaldehyde + Nicotinamide adenine dinucleotide - reduced <-> (S)-Propane-1,2-diol + Nicotinamide adenine dinucleotide  (cytosol)
   Genes: k141_263_15 or k141_290_77

3. 1,3-propanediol dehydrogenase (13PPDH2)
   3-Hydroxypropanal + H+ + Nicotinamide adenine dinucleotide phosphate - reduced <-> 1,3-Propanediol + Nicotinamide adenine dinucleotide phosphate  (cytosol)
   Genes: k141_135_23

4. 2-dehydro-D-gluconate reductase (NADH) (2DGLCNRx)
   2-Dehydro-D-gluconate + H+ + Nicotinamide adenine dinucleotide - reduced -> D-Gluconate + Nicotinamide adenine dinucleotide  (cytosol)
   Genes: k141_9_17

5. 5-keto-D-gluconate 5-reductase (5DKGR)
   D-Gluconate + Nicotinamide adenine dinucleotide <-> 5-Dehydro-D-gluconate + H+ + Nicotinamide adenine dinucleotide - reduced  (cytosol)
   Genes: k141_290_31 or k141_66_120

6. 5-dehydro-D-gluconate reductase (5DGLCNR), EC 1.1.1.69
   5-Dehydro-D-gluconate + H+ + Nicotinamide adenine dinucleotide phosphate - reduced -> D-Gluconate + Nicotinamide adenine dinucleotide phosphate  (cytosol)
   Genes: k141_290_31 or k141_66_120

7. Gluconokinase (GNK), EC 2.7.1.12
   ATP + D-Gluconate -> 6-Phospho-D-gluconate + ADP + H+  (cytosol)
   Genes: k141_185_97 or k141_66_122 or k141_9_4

8. Phosphogluconate phosphatase (GNP)
   6-Phospho-D-gluconate + H2O -> D-Gluconate + Phosphate  (cytosol)
   Genes: k141_256_32 or k141_66_34

9. L-idonate 5-dehydrogenase (IDOND), EC 1.1.1.264, 1.1.1.366
   5-Dehydro-D-gluconate + H+ + Nicotinamide adenine dinucleotide - reduced <-> L-Idonate + Nicotinamide adenine dinucleotide  (cytosol)

10. 2-dehydro-D-gluconate reductase (NADPH) (2DGLCNRy), EC 1.1.1.215
   2-Dehydro-D-gluconate + H+ + Nicotinamide adenine dinucleotide phosphate - reduced -> D-Gluconate + Nicotinamide adenine dinucleotide phosphate  (cytosol)
   Genes: k141_9_17

11. 2hh24dd hydratase (2HH24DDH1)
   2-Hydroxyhepta-2-4-dienedioate + H2O -> 2,4-Dihydroxyhept-2-enedioate  (cytosol)
   Genes: k141_263_9

12. 2,4-dihydroxyhept-2-ene-1,7-dioic acid aldolase (DHEDAA), EC 4.1.2.52
   2,4-Dihydroxyhept-2-enedioate -> Pyruvate + Succinic semialdehyde  (cytosol)
   Genes: k141_134_60

13. 2-dehydro-3-deoxy-6-phosphogalactonate aldolase (DDPGALA), EC 4.1.2.21, 4.1.2.55
   2-Dehydro-3-deoxy-D-galactonate 6-phosphate <-> Glyceraldehyde 3-phosphate + Pyruvate  (cytosol)
   Genes: k141_264_16

14. Glyceraldehyde-3-phosphate phosphatase (GAPP)
   Glyceraldehyde 3-phosphate + H2O -> D-Glyceraldehyde + Phosphate  (cytosol)
   Genes: k141_140_35

15. Alcohol dehydrogenase (glycerol) (ALCD19), EC 1.1.1.21, 1.1.1.72
   D-Glyceraldehyde + H+ + Nicotinamide adenine dinucleotide - reduced <-> Glycerol + Nicotinamide adenine dinucleotide  (cytosol)
   Genes: k141_135_23 or k141_163_22 or k141_164_10 or k141_21_47 or k141_263_15 or k141_282_11 or k141_282_13 or k141_307_24

16. Glycerol dehydrogenase (GLYCDx), EC 1.1.1.6
   Glycerol + Nicotinamide adenine dinucleotide -> Dihydroxyacetone + H+ + Nicotinamide adenine dinucleotide - reduced  (cytosol)
   Genes: k141_185_168 or k141_243_28 or k141_25_51

17. Dihydroxyacetone phosphotransferase (DHAPT), EC 2.7.1.121
   Dihydroxyacetone + Phosphoenolpyruvate -> Dihydroxyacetone phosphate + Pyruvate  (cytosol)
   Genes: (k141_110_16 and k141_110_17) or (k141_110_16 and k141_110_17 and k141_87_14) or (k141_110_16 and k141_110_17 and k141_110_18 and k141_87_13 and k141_87_14)

18. Alkaline phosphatase (ALKP), EC 3.1.3.1, 3.1.3.2
   Dihydroxyacetone phosphate + H2O -> Dihydroxyacetone + Phosphate  (cytosol)
   Genes: k141_263_35 or k141_66_34

19. L-fuculose 1-phosphate aldolase (FCLPA), EC 4.1.2.17
   L-Fuculose 1-phosphate <-> Dihydroxyacetone phosphate + L-Lactaldehyde  (cytosol)
   Genes: k141_290_76 or k141_54_6 or k141_66_80

20. Glycerol-3-phosphate dehydrogenase (NADP) (G3PD2), EC 1.1.1.94
   Glycerol 3-phosphate + Nicotinamide adenine dinucleotide phosphate <-> Dihydroxyacetone phosphate + H+ + Nicotinamide adenine dinucleotide phosphate - reduced  (cytosol)
   Genes: k141_321_55

21. Rhamnulose-1-phosphate aldolase (RMPA), EC 4.1.2.19
   L-Rhamnulose 1-phosphate <-> Dihydroxyacetone phosphate + L-Lactaldehyde  (cytosol)
   Genes: k141_25_3 or k141_25_5

22. Tagatose-bisphosphate aldolase (TGBPA), EC 4.1.2.40
   D-Tagatose 1,6-biphosphate <-> Dihydroxyacetone phosphate + Glyceraldehyde 3-phosphate  (cytosol)
   Genes: k141_254_41 or (k141_163_13 and k141_254_34) or (k141_163_13 and k141_275_2) or (k141_254_34 and k141_254_41) or (k141_275_2 and k141_275_3)

23. Lactaldehyde dehydrogenase (LCADi), EC 1.2.1.22
   H2O + L-Lactaldehyde + Nicotinamide adenine dinucleotide -> 2 H+ + L-Lactate + Nicotinamide adenine dinucleotide - reduced  (cytosol)
   Genes: k141_141_12 or k141_153_9 or k141_282_13 or k141_300_51

24. Lacaldehyde reductase (S-propane-1,2-diol forming) (LCARSyi)
   H+ + L-Lactaldehyde + Nicotinamide adenine dinucleotide phosphate - reduced -> (S)-Propane-1,2-diol + Nicotinamide adenine dinucleotide phosphate  (cytosol)
   Genes: k141_308_5

25. Methylisocitrate lyase (MCITL2), EC 4.1.3.30
   Methylisocitrate <-> Pyruvate + Succinate  (cytosol)
   Genes: k141_24_13

26. 3-oxoacid CoA-transferase (Succinyl-CoA: 3-methylbutanoate) (OCOAT2r)
   3-Methylbutanoic acid + Succinyl-CoA <-> Isovaleryl-CoA + Succinate  (cytosol)
   Genes: k141_150_4

27. 3-Methylbutanoyl-CoA:(acceptor) 2,3-oxidoreductase (MBCOAi), EC 1.3.8.4, 1.3.8.7, 1.3.99.10
   Flavin adenine dinucleotide oxidized + Isovaleryl-CoA <-> 3-Methylbut-2-enoyl-CoA + Flavin adenine dinucleotide reduced  (cytosol)
   Genes: k141_325_72

28. Propanoyl-CoA: succinate CoA-transferase (PPCSCT), EC 2.8.3.1
   Propanoyl-CoA + Succinate -> Propionate (n-C3:0) + Succinyl-CoA  (cytosol)
   Genes: k141_150_4

29. Acetate-CoA ligase (ADP-forming) (ACCOAL), EC 6.2.1.13
   ATP + Coenzyme A + Propionate (n-C3:0) -> ADP + Phosphate + Propanoyl-CoA  (cytosol)
   Genes: k141_54_135

30. 2-methylcitrate synthase (MCITS), EC 2.3.3.5
   H2O + Oxaloacetate + Propanoyl-CoA -> 2-Methylcitrate + Coenzyme A + H+  (cytosol)
   Genes: k141_238_167

31. 2-methylcitrate dehydratase (MCITD), EC 4.2.1.79
   2-Methylcitrate -> Cis-2-Methylaconitate + H2O  (cytosol)

32. 2-methylisocitrate dehydratase (MICITDr), EC 4.2.1.99
   Cis-2-Methylaconitate + H2O <-> Methylisocitrate  (cytosol)
   Genes: k141_238_110 or k141_281_19 or k141_300_22

33. Propanoyl-CoA:NADP+ 2-oxidoreductase (PCNO), EC 1.3.1.-, 1.3.1.84
   Nicotinamide adenine dinucleotide phosphate + Propanoyl-CoA <-> H+ + Nicotinamide adenine dinucleotide phosphate - reduced + Propenoyl-CoA  (cytosol)
   Genes: k141_163_22

34. Phosphate acetyltransferase (PTA2), EC 2.3.1.222, 2.3.1.8
   Phosphate + Propanoyl-CoA -> Coenzyme A + Propanoyl phosphate  (cytosol)
   Genes: k141_134_110 or k141_141_4 or k141_151_4

35. Propionate kinase (PPAKr), EC 2.7.2.15
   ADP + Propanoyl phosphate <-> ATP + Propionate (n-C3:0)  (cytosol)
   Genes: k141_134_109 or k141_140_202 or k141_141_9 or k141_254_20

36. Methylmalonyl-CoA mutase (MMM)
   Succinyl-CoA -> (S)-Methylmalonyl-CoA  (cytosol)
   Genes: k141_150_7

37. Methylmalonyl-CoA decarboxylase (MMCD), EC 4.1.1.41, 4.1.1.9
   H+ + (S)-Methylmalonyl-CoA -> CO2 + Propanoyl-CoA  (cytosol)
   Genes: k141_150_5

38. Methylmalonyl-CoA epimerase (MME), EC 5.1.99.1
   (R)-Methylmalonyl-CoA <-> (S)-Methylmalonyl-CoA  (cytosol)

39. Methylmalonyl-CoA mutase (MMM2), EC 5.4.99.2
   Succinyl-CoA -> (R)-Methylmalonyl-CoA  (cytosol)
   Genes: k141_150_7

40. Glycerol kinase (GLYK), EC 2.7.1.30
   ATP + Glycerol -> ADP + Glycerol 3-phosphate + H+  (cytosol)
   Genes: k141_25_28 or k141_290_73 or k141_66_122

41. Glycerol-3-phosphatase (G3PT), EC 3.1.3.2, 3.1.3.21
   Glycerol 3-phosphate + H2O -> Glycerol + Phosphate  (cytosol)
   Genes: k141_134_106 or k141_238_57 or k141_314_29

42. 3-hydroxycinnamate hydroxylase (3HCINNMH), EC 1.14.13.127
   3-hydroxycinnamic acid + H+ + Nicotinamide adenine dinucleotide - reduced + O2 -> 2,3-dihydroxicinnamic acid + H2O + Nicotinamide adenine dinucleotide  (cytosol)
   Genes: k141_263_6

43. 2,3-dihydroxycinnamate 1,2-dioxygenase (DHCINDO), EC 1.13.11.16
   2,3-dihydroxicinnamic acid + O2 -> H+ + 2-hydroxy-6-ketononatrienedioate  (cytosol)
   Genes: k141_263_7

44. 2-hydroxy-6-ketononotrienedioate hydrolase (HKNTDH), EC 3.7.1.14
   H2O + 2-hydroxy-6-ketononatrienedioate -> Fumarate + H+ + 2-Oxopent-4-enoate  (cytosol)
   Genes: k141_263_8

45. 2-oxopent-4-enoate hydratase (OP4ENH), EC 4.2.1.80
   H2O + 2-Oxopent-4-enoate -> 4-Hydroxy-2-oxopentanoate  (cytosol)
   Genes: k141_263_9

46. 4-hydroxy-2-oxopentanoate aldolase (HOPNTAL), EC 4.1.2.n4, 4.1.3.39
   4-Hydroxy-2-oxopentanoate -> Acetaldehyde + Pyruvate  (cytosol)
   Genes: k141_263_11

47. Aldehyde dehydrogenase (acetaldehyde, NAD) (ALDD2x), EC 1.2.1.3, 1.2.1.5
   Acetaldehyde + H2O + Nicotinamide adenine dinucleotide -> Acetate + 2 H+ + Nicotinamide adenine dinucleotide - reduced  (cytosol)
   Genes: k141_140_54 or k141_141_12 or k141_282_13 or k141_300_51 or k141_66_4 or k141_87_43

48. Aldehyde dehydrogenase (acetaldehyde, NADP) (ALDD2y), EC 1.2.1.-, 1.2.1.4, 1.2.1.5
   Acetaldehyde + H2O + Nicotinamide adenine dinucleotide phosphate -> Acetate + 2 H+ + Nicotinamide adenine dinucleotide phosphate - reduced  (cytosol)
   Genes: k141_135_17 or k141_135_23 or k141_141_12 or k141_229_15 or k141_282_13 or k141_300_51 or k141_308_5

49. 3-(3-hydroxy-phenyl)propionate hydroxylase (3HPPPNH), EC 1.14.13.127
   3-(3-hydroxy-phenyl)propionate + H+ + Nicotinamide adenine dinucleotide - reduced + O2 -> 3-(2,3-Dihydroxyphenyl)propanoate + H2O + Nicotinamide adenine dinucleotide  (cytosol)
   Genes: k141_263_6

50. 2,3-dihydroxypheylpropionate 1,2-dioxygenase (HPPPNDO), EC 1.13.11.16
   3-(2,3-Dihydroxyphenyl)propanoate + O2 -> H+ + 2-Hydroxy-6-oxonona-2,4-diene-1,9-dioate  (cytosol)
   Genes: k141_263_7

51. 2-hydroxy-6-ketonona-2,4-dienedioic acid hydrolase (HKNDDH), EC 3.7.1.14
   H2O + 2-Hydroxy-6-oxonona-2,4-diene-1,9-dioate -> H+ + 2-Oxopent-4-enoate + Succinate  (cytosol)
   Genes: k141_263_8

52. Alpha-amylase (AAMYL)
   1,4-alpha-D-glucan -> Maltohexaose  (cytosol)
   Genes: k141_140_228

53. Amylomaltase (maltohexaose) (AMALT4), EC 2.4.1.25
   Maltose + Maltohexaose -> D-Glucose + Maltoheptaose  (cytosol)
   Genes: k141_185_74

54. Xylose isomerase (XYLI2), EC 5.3.1.5
   D-Glucose <-> D-Fructose  (cytosol)
   Genes: k141_9_3

55. Hexokinase (D-fructose:ATP) (HEX7), EC 2.7.1.1, 2.7.1.4
   ATP + D-Fructose -> ADP + D-Fructose 6-phosphate + H+  (cytosol)
   Genes: k141_140_80 or k141_163_17 or k141_263_46 or k141_322_6

56. Allulose 6-phosphate epimerase (ALLULPE), EC 5.1.3.-
   Allulose 6-phosphate <-> D-Fructose 6-phosphate  (cytosol)
   Genes: k141_54_116

57. D-fructose 6-phosphate phosphatase (F6PP)
   D-Fructose 6-phosphate + H2O -> D-Fructose + Phosphate  (cytosol)
   Genes: k141_134_106 or k141_238_57 or k141_264_12 or k141_66_34 or k141_99_58

58. Mannitol-1-phosphate 5-dehydrogenase (M1PD), EC 1.1.1.17
   D-Mannitol 1-phosphate + Nicotinamide adenine dinucleotide <-> D-Fructose 6-phosphate + H+ + Nicotinamide adenine dinucleotide - reduced  (cytosol)
   Genes: k141_282_4

59. Mannose-6-phosphate isomerase (MAN6PI), EC 5.3.1.8
   D-Mannose 6-phosphate <-> D-Fructose 6-phosphate  (cytosol)
   Genes: k141_209_2 or k141_234_44

60. Sorbitol-6-phosphate dehydrogenase (SBTPD), EC 1.1.1.140
   Nicotinamide adenine dinucleotide + D-Sorbitol 6-phosphate <-> D-Fructose 6-phosphate + H+ + Nicotinamide adenine dinucleotide - reduced  (cytosol)
   Genes: k141_66_44

61. Maltodextrin glucosidase (maltoheptaose) (MLTG5), EC 3.2.1.20
   H2O + Maltoheptaose -> D-Glucose + Maltohexaose  (cytosol)
   Genes: k141_238_61 or k141_257_12 or k141_266_13

62. Maltodextrin glucosidase (maltohexaose) (MLTG4), EC 3.2.1.20
   H2O + Maltohexaose -> D-Glucose + Maltopentaose  (cytosol)
   Genes: k141_238_61 or k141_257_12 or k141_266_13

63. Amylomaltase (maltopentaose) (AMALT3), EC 2.4.1.25
   Maltose + Maltopentaose -> D-Glucose + Maltohexaose  (cytosol)
   Genes: k141_185_74

64. Maltodextrin phosphorylase (maltohexaose) (MLTP2), EC 2.4.1.1
   Maltohexaose + Phosphate <-> D-Glucose 1-phosphate + Maltopentaose  (cytosol)
   Genes: k141_185_75

65. Maltodextrin phosphorylase (maltopentaose) (MLTP1), EC 2.4.1.1
   Maltopentaose + Phosphate <-> D-Glucose 1-phosphate + Maltotetraose  (cytosol)
   Genes: k141_185_75

66. Maltodextrin phosphorylase (maltoheptaose) (MLTP3), EC 2.4.1.1
   Maltoheptaose + Phosphate <-> D-Glucose 1-phosphate + Maltohexaose  (cytosol)
   Genes: k141_185_75

67. Phosphoglucomutase (PGMT), EC 5.4.2.2, 5.4.2.5, 5.4.2.8
   D-Glucose 1-phosphate <-> D-Glucose 6-phosphate  (cytosol)
   Genes: k141_185_169 or k141_234_45 or k141_300_63 or k141_314_42 or k141_321_51 or k141_66_34 or k141_98_47

68. Alpha,alpha-trehalose-phosphate synthase (UDP-forming) (TRE6PS), EC 2.4.1.15
   D-Glucose 6-phosphate + UDPglucose -> H+ + Alpha,alpha'-Trehalose 6-phosphate + UDP  (cytosol)
   Genes: k141_140_201

69. Trehalose-6-phosphate hydrolase (TRE6PH), EC 3.2.1.122, 3.2.1.93
   H2O + Alpha,alpha'-Trehalose 6-phosphate -> D-Glucose 6-phosphate + D-Glucose  (cytosol)
   Genes: k141_257_12

70. Trehalose-phosphatase (TRE6PP), EC 3.1.3.12
   H2O + Alpha,alpha'-Trehalose 6-phosphate -> Phosphate + Trehalose  (cytosol)
   Genes: k141_140_201 or k141_140_202 or k141_254_20 or k141_300_62

71. Maltose trehalose isomerase (MTI), EC 5.4.99.16
   Trehalose <-> Maltose  (cytosol)
   Genes: k141_257_12 or k141_282_34

72. Amylomaltase (maltotriose) (AMALT1), EC 2.4.1.25
   Maltose + Maltotriose -> D-Glucose + Maltotetraose  (cytosol)
   Genes: k141_185_74

73. Amylomaltase (maltotetraose) (AMALT2), EC 2.4.1.25
   Maltose + Maltotetraose -> D-Glucose + Maltopentaose  (cytosol)
   Genes: k141_185_74

74. Maltodextrin glucosidase (maltopentaose) (MLTG3), EC 3.2.1.20, 3.2.1.74
   H2O + Maltopentaose -> D-Glucose + Maltotetraose  (cytosol)
   Genes: k141_238_61 or k141_257_12 or k141_266_13

75. Maltodextrin glucosidase (maltotetraose) (MLTG2)
   H2O + Maltotetraose -> D-Glucose + Maltotriose  (cytosol)
   Genes: k141_238_61 or k141_257_12 or k141_266_13

76. Maltodextrin glucosidase (maltotriose) (MLTG1), EC 3.2.1.20
   H2O + Maltotriose -> D-Glucose + Maltose  (cytosol)
   Genes: k141_238_61 or k141_257_12 or k141_266_13

77. Alpha,alpha-trehalase (TREH), EC 3.2.1.28
   H2O + Trehalose -> 2 D-Glucose  (cytosol)
   Genes: k141_110_19 or k141_271_3

78. TREP
   Phosphate + Trehalose -> D-Glucose 1-phosphate + D-Glucose  (cytosol)
   Genes: k141_300_62

79. UDPglucose--hexose-1-phosphate uridylyltransferase (UGLT), EC 2.7.7.12
   Alpha-D-Galactose 1-phosphate + UDPglucose <-> D-Glucose 1-phosphate + UDPgalactose  (cytosol)
   Genes: k141_238_124

80. UDPglucose 4-epimerase (UDPG4E), EC 5.1.3.2
   UDPglucose <-> UDPgalactose  (cytosol)
   Genes: k141_234_52 or k141_238_123 or k141_321_45

81. Alpha-amylase (periplasm) (AAMYLpp)
   1,4-alpha-D-glucan -> Maltohexaose  (periplasm)
   Genes: k141_282_34

82. Arbutin 6-phosphate glucohydrolase (AB6PGH), EC 3.2.1.86
   Arbutin 6-phosphate + H2O -> D-Glucose 6-phosphate + Hydroquinone  (cytosol)
   Genes: k141_127_24 or k141_140_42 or k141_150_24 or k141_66_55 or (k141_140_42 and k141_150_24)

83. N-acetylmuramate 6-phosphate hydrolase (ACM6PH), EC 4.2.1.126
   N-acetylmuramate 6-phosphate + H2O -> N-Acetyl-D-glucosamine 6-phosphate + D-Lactate  (cytosol)
   Genes: k141_87_25

84. N-acetylglucosamine-6-phosphate deacetylase (AGDC), EC 3.5.1.25
   N-Acetyl-D-glucosamine 6-phosphate + H2O -> Acetate + D-Glucosamine 6-phosphate  (cytosol)
   Genes: k141_254_39 or k141_314_31

85. Glucosamine-6-phosphate deaminase (G6PDA), EC 3.5.99.6
   D-Glucosamine 6-phosphate + H2O -> D-Fructose 6-phosphate + Ammonium  (cytosol)
   Genes: k141_314_32 or k141_98_76

86. N-acetylmannosamine 6-phosphate epimerase (AMANAPEr), EC 5.1.3.9
   N-Acetyl-D-mannosamine 6-phosphate <-> N-Acetyl-D-glucosamine 6-phosphate  (cytosol)
   Genes: k141_98_5

87. N-Acetylneuraminate lyase (ACNML), EC 4.1.3.3
   N-Acetylneuraminate -> N-Acetyl-D-mannosamine + Pyruvate  (cytosol)
   Genes: k141_98_3

88. N-acetyl-D-mannosamine kinase (AMANK), EC 2.7.1.60
   N-Acetyl-D-mannosamine + ATP -> N-Acetyl-D-mannosamine 6-phosphate + ADP + H+  (cytosol)
   Genes: k141_98_6

89. Adenosine hydrolase (ADNUC), EC 3.2.2.1, 3.2.2.7, 3.2.2.8
   Adenosine + H2O -> Adenine + D-Ribose  (cytosol)
   Genes: k141_259_30 or k141_314_15 or k141_325_81

90. Ribokinase (RBK), EC 2.7.1.15
   ATP + D-Ribose -> ADP + H+ + Alpha-D-Ribose 5-phosphate  (cytosol)
   Genes: k141_274_26 or k141_80_6

91. Phosphopentomutase (PPM), EC 5.4.2.2, 5.4.2.7
   Alpha-D-Ribose 1-phosphate <-> Alpha-D-Ribose 5-phosphate  (cytosol)
   Genes: k141_176_29 or k141_185_37 or k141_234_45 or k141_98_47

92. Ribose 5-phosphate phosphatase (R5PP)
   H2O + Alpha-D-Ribose 5-phosphate -> Phosphate + D-Ribose  (cytosol)
   Genes: k141_134_106 or k141_238_57 or k141_264_12 or k141_314_29 or k141_66_34

93. Alcohol dehydrogenase (butanol) (ALCD4), EC 1.1.1.-
   Butanol + Nicotinamide adenine dinucleotide <-> Butanal + H+ + Nicotinamide adenine dinucleotide - reduced  (cytosol)
   Genes: k141_21_47 or k141_282_11

94. Aldehyde dehydrogenase (butanal, NAD) (ALDD4)
   Butanal + H2O + Nicotinamide adenine dinucleotide -> Butyrate (n-C4:0) + 2 H+ + Nicotinamide adenine dinucleotide - reduced  (cytosol)
   Genes: k141_300_51

95. Acetyl-CoA:butyrate-CoA transferase (BUTCT), EC 2.8.3.8
   Acetyl-CoA + Butyrate (n-C4:0) -> Acetate + Butanoyl-CoA  (cytosol)
   Genes: k141_134_31 and k141_134_32

96. Aldehyde dehydrogenase (phenylacetaldehyde, NAD) (ALDD19xr), EC 1.2.1.39, 1.2.1.5
   H2O + Nicotinamide adenine dinucleotide + Phenylacetaldehyde <-> 2 H+ + Nicotinamide adenine dinucleotide - reduced + Phenylacetic acid  (cytosol)
   Genes: k141_141_12 or k141_153_33 or k141_282_13 or k141_300_51

97. Aldehyde dehydrogenase (propanal, NADP) (ALDD3y)
   H2O + Nicotinamide adenine dinucleotide phosphate + Propanal -> 2 H+ + Nicotinamide adenine dinucleotide phosphate - reduced + Propionate (n-C3:0)  (cytosol)
   Genes: k141_135_23 or k141_282_13 or k141_308_5

98. Allose kinase (ALLK), EC 2.7.1.55
   D-Allose + ATP -> ADP + D-Allose 6-phosphate + H+  (cytosol)
   Genes: k141_54_117

99. Allose 6-phosphate isomerase (ALLPI), EC 5.3.1.6
   D-Allose 6-phosphate <-> Allulose 6-phosphate  (cytosol)
   Genes: k141_54_110

100. Allantoate amidohydrolase (ALLTAMH), EC 3.5.3.9
   Allantoate + 2 H2O + 2 H+ -> CO2 + 2 Ammonium + (-)-Ureidoglycolate  (cytosol)
   Genes: k141_145_17 or k141_145_18

101. Altronate hydrolase (ALTRH), EC 4.2.1.7
   D-Altronate -> 2-Dehydro-3-deoxy-D-gluconate + H2O  (cytosol)
   Genes: k141_280_7

102. 2-dehydro-3-deoxygluconokinase (DDGLK), EC 2.7.1.178, 2.7.1.45
   2-Dehydro-3-deoxy-D-gluconate + ATP -> 2-Dehydro-3-deoxy-D-gluconate 6-phosphate + ADP + H+  (cytosol)
   Genes: k141_258_3 or k141_322_6 or k141_80_6

103. L-fucose isomerase (ARABDI), EC 5.3.1.3
   D Arabinose <-> D-Ribulose  (cytosol)
   Genes: k141_290_74

104. L-arabinose isomerase (ARAI), EC 5.3.1.4, 5.3.1.5
   L-Arabinose <-> L-Ribulose  (cytosol)
   Genes: k141_325_49